Organism: Mus musculus
Category: Metabolite Pathway / Metabolic

## Description
A triglyceride (TG, triacylglycerol, TAG, or triacylglyceride) is an ester derived from glycerol and three fatty acids. Triglycerides are the main constituents of body fat in humans and other animals, as well as vegetable fat. They are also present in the blood to enable the bidirectional transference of adipose fat and blood glucose from the liver, and are a major component of human skin oils. (Wikipedia) De novo biosynthesis of triglycerides is also known as the phosphatidic acid pathway, and it is mainly associated with the liver and adipose tissue. All membrane-localized enzymes are coloured dark green in the image. First, dihydroxyacetone phosphate (or glycerone phosphate) from glycolysis is used by the cytosolic enzyme glycerol-3-phosphate dehydrogenase [NAD(+)] to synthesize sn-glycerol 3-phosphate. Second, the mitochondrial outer membrane enzyme glycerol-3-phosphate acyltransferase esterifies an acyl-group to the sn-1 position of sn-glycerol 3-phosphate to form 1-acyl-sn-glycerol 3-phosphate (lysophosphatidic acid or LPA). The next three steps are localized to the endoplasmic reticulum membrane. The enzyme 1-acyl-sn-glycerol-3-phosphate acyltransferase converts LPA into phosphatidic acid (1,2-diacyl-sn-glycerol 3-phosphate) by esterifying an acyl-group to the sn-2 position of the glycerol backbone. Next, magnesium-dependent phosphatidate phosphatase catalyzes the conversion of phosphatidic acid into diacylglycerol. Last, the enzyme diacylglycerol O-acyltransferase synthesizes triacylglycerol from diacylglycerol and a fatty acyl-CoA.

## Proteins
Glycerol-3-phosphate dehydrogenase [NAD(+)], cytoplasmic (Gpd1, P13707)

## Metabolites
Coenzyme A; DG(i-22:0/i-14:0/0:0); Dihydroxyacetone phosphate; Glycerol 3-phosphate; Hydrogen Ion; Isodocosanoyl-CoA; Isotetradecanoyl-CoA; LysoPA(i-22:0/0:0); NAD; NADH; Octanoyl-CoA; PA(i-22:0/i-14:0); Phosphate; TG(i-22:0/i-14:0/8:0); Water

## Reactions among these elements
1. Dihydroxyacetone phosphate + NADH => Glycerol 3-phosphate + NAD; catalyst: Glycerol-3-phosphate dehydrogenase [NAD(+)], cytoplasmic (Gpd1)
2. Isodocosanoyl-CoA + Glycerol 3-phosphate => Coenzyme A + LysoPA(i-22:0/0:0); catalyst: Glycerol-3-phosphate acyltransferase (Gpam)
3. LysoPA(i-22:0/0:0) + Isotetradecanoyl-CoA => Coenzyme A + PA(i-22:0/i-14:0); catalyst: 1-Acyl-sn-glycerol-3-phosphate acyltransferase (Agpat2)
4. PA(i-22:0/i-14:0) + Water => DG(i-22:0/i-14:0/0:0) + Phosphate; catalyst: Phosphatidate phosphatase (Lpin1)
5. DG(i-22:0/i-14:0/0:0) + Octanoyl-CoA => TG(i-22:0/i-14:0/8:0) + Coenzyme A; catalyst: Diacylglycerol O-acyltransferase

## References
PMID 3027100, PMID 3755721, PMID 3015943, PMID 1721057, PMID 16682971, PMID 16141072, PMID 9299423, PMID 14656967, PMID 15367102, PMID 11792863, PMID 11138012, PMID 9789033

Pathway: De Novo Triacylglycerol Biosynthesis TG(i-22:0/i-14:0/8:0) (SMP0149189)